Pyrimidine metabolism in an organism or community that the file does not name
Subsystem of 2025-01-21-mbm-glucose-gf (C-CoMP-STC/GEM-mit1002), a genome-scale metabolic model of an organism or community that the file does not name. It holds 45 reactions and 15 genes.
The model file names no subsystems; reactions are grouped by the subsystem or pathway that their identifiers have in BiGG, VMH, KEGG or MetaCyc, so a group may be only a fragment of its pathway.

1. 2'-Deoxycytidine 5'-monophosphate phosphohydrolase, EC 3.1.3.5, 3.1.3.-
   H2O + dCMP → Phosphate + Deoxycytidine  (cytosol)
   Genes: 686_gene and 684_gene and 685_gene

2. Cytidine-5'-monophosphate phosphohydrolase, EC 3.1.3.5, 3.1.3.91
   H2O + CMP → Phosphate + Cytidine  (cytosol)
   Genes: 686_gene and 684_gene and 685_gene

3. dCTP:cytidine 5'-phosphotransferase, EC 2.7.1.48
   dCTP + Cytidine ⇌ CMP + H+ + dCDP  (cytosol)
   Genes: 3386_gene

4. dCTP:uridine 5'-phosphotransferase, EC 2.7.1.48
   Uridine + dCTP ⇌ H+ + UMP + dCDP  (cytosol)
   Genes: 3386_gene

5. dATP:uridine 5'-phosphotransferase, EC 2.7.1.48
   dATP + Uridine ⇌ H+ + UMP + dADP  (cytosol)
   Genes: 3386_gene

6. Uridine 5'-monophosphate phosphohydrolase, EC 3.1.3.5
   H2O + UMP → Phosphate + Uridine  (cytosol)
   Genes: 686_gene and 684_gene and 685_gene

7. dTTP:uridine 5'-phosphotransferase, EC 2.7.1.48
   Uridine + TTP → H+ + UMP + dTDP  (cytosol)
   Genes: 3386_gene

8. dGTP:uridine 5'-phosphotransferase, EC 2.7.1.48
   dGTP + Uridine ⇌ H+ + UMP + dGDP  (cytosol)
   Genes: 3386_gene

9. ATP:UMP phosphotransferase, EC 2.7.4.4, 2.7.4.22, 2.7.4.14
   ATP + H+ + UMP ⇌ ADP + UDP  (cytosol)
   Genes: 980_gene

10. dUTP:uridine 5'-phosphotransferase, EC 2.7.1.48
   Uridine + dUTP ⇌ H+ + UMP + dUDP  (cytosol)
   Genes: 3386_gene

11. ITP:uridine 5'-phosphotransferase, EC 2.7.1.48
   ITP + Uridine ⇌ H+ + IDP + UMP  (cytosol)
   Genes: 3386_gene

12. ITP:cytidine 5'-phosphotransferase, EC 2.7.1.48
   ITP + Cytidine ⇌ CMP + H+ + IDP  (cytosol)
   Genes: 3386_gene

13. dUTP:cytidine 5'-phosphotransferase, EC 2.7.1.48
   dUTP + Cytidine ⇌ CMP + H+ + dUDP  (cytosol)
   Genes: 3386_gene

14. ATP:dUMP phosphotransferase, EC 2.7.4.4, 2.7.4.9
   ATP + H+ + dUMP ⇌ ADP + dUDP  (cytosol)
   Genes: 1669_gene

15. dGTP:cytidine 5'-phosphotransferase, EC 2.7.1.48
   dGTP + Cytidine ⇌ CMP + H+ + dGDP  (cytosol)
   Genes: 3386_gene

16. ATP:dTMP phosphotransferase, EC 2.7.4.12, 2.7.4.9, 2.7.4.13
   ATP + H+ + dTMP ⇌ ADP + dTDP  (cytosol)
   Genes: 1669_gene

17. ATP:dTDP phosphotransferase, EC 2.7.4.6
   ATP + dTDP → ADP + TTP  (cytosol)

18. dTTP:cytidine 5'-phosphotransferase, EC 2.7.1.48
   TTP + Cytidine → CMP + H+ + dTDP  (cytosol)
   Genes: 3386_gene

19. UTP:uridine 5'-phosphotransferase, EC 2.7.1.48
   UTP + Uridine → UDP + H+ + UMP  (cytosol)
   Genes: 3386_gene

20. GTP:uridine 5'-phosphotransferase, EC 2.7.1.48
   GTP + Uridine → GDP + H+ + UMP  (cytosol)
   Genes: 3386_gene

21. ATP:uridine 5'-phosphotransferase, EC 2.7.1.48
   ATP + Uridine → ADP + H+ + UMP  (cytosol)
   Genes: 3386_gene

22. dATP:cytidine 5'-phosphotransferase, EC 2.7.1.48
   dATP + Cytidine ⇌ CMP + H+ + dADP  (cytosol)
   Genes: 3386_gene

23. GTP:cytidine 5'-phosphotransferase, EC 2.7.1.48, 2.7.1.-
   GTP + Cytidine → GDP + CMP + H+  (cytosol)
   Genes: 3386_gene

24. ATP:cytidine 5'-phosphotransferase, EC 2.7.1.48, 2.7.1.-, 2.7.1.213
   ATP + Cytidine → ADP + CMP + H+  (cytosol)
   Genes: 3386_gene

25. UTP:cytidine 5'-phosphotransferase, EC 2.7.1.48
   UTP + Cytidine → UDP + CMP + H+  (cytosol)
   Genes: 3386_gene

26. CDP phosphohydrolase, EC 3.6.1.5, 3.6.1.6
   H2O + CDP → Phosphate + CMP + 2 H+  (cytosol)
   Genes: 476_gene

27. P1,P4-bis(5'-uridyl)-tetraphosphate uridylohydrolase, EC 3.6.1.17
   H2O + UppppU → UTP + H+ + UMP  (cytosol)
   Genes: 723_gene

28. Uridine triphosphate pyrophosphohydrolase, EC 3.6.1.19, 3.6.1.8
   H2O + UTP → PPi + 2 H+ + UMP  (cytosol)
   Genes: 775_gene

29. UTP:ammonia ligase(ADP-forming), EC 6.3.4.2
   ATP + NH3 + UTP → ADP + Phosphate + CTP + 2 H+  (cytosol)

30. CTP diphosphohydrolase (diphosphate-forming), EC 3.6.1.-, 3.6.1.8, 3.6.1.65
   H2O + CTP → PPi + CMP + 2 H+  (cytosol)
   Genes: 775_gene

31. UDP phosphohydrolase, EC 3.6.1.5, 3.6.1.6
   H2O + UDP → Phosphate + 2 H+ + UMP  (cytosol)
   Genes: 476_gene

32. hydrogen-carbonate:L-glutamine amido-ligase (ADP-forming, carbamate-phosphorylating), EC 6.3.5.5
   H2O + 2 ATP + L-Glutamine + H2CO3 → 2 ADP + Phosphate + L-Glutamate + 2 H+ + Carbamoylphosphate  (cytosol)
   Genes: 1413_gene and 1414_gene

33. Carbamoyl-phosphate:L-aspartate carbamoyltransferase, EC 2.1.3.2
   L-Aspartate + Carbamoylphosphate → Phosphate + H+ + N-Carbamoyl-L-aspartate  (cytosol)

34. (S)-Dihydroorotate amidohydrolase, EC 3.5.2.3
   N-Carbamoyl-L-aspartate + H+ → H2O + S-Dihydroorotate  (cytosol)

35. Orotidine-5'-phosphate:diphosphate phospho-alpha-D-ribosyl-transferase, EC 2.4.2.10
   PRPP + Orotate → PPi + H+ + Orotidylic acid  (cytosol)

36. orotidine-5'-phosphate carboxy-lyase (UMP-forming), EC 4.1.1.23
   Orotidylic acid + H+ → CO2 + UMP  (cytosol)

37. ATP:UDP phosphotransferase, EC 2.7.4.6
   ATP + UDP → ADP + UTP  (cytosol)

38. ATP:deoxyuridine 5'-phosphotransferase, EC 2.7.1.21
   ATP + Deoxyuridine → ADP + H+ + dUMP  (cytosol)
   Genes: 2788_gene

39. 2'-Deoxyuridine 5'-monophosphate phosphohydrolase, EC 3.1.3.5
   H2O + dUMP → Phosphate + Deoxyuridine  (cytosol)
   Genes: 686_gene and 684_gene and 685_gene

40. 5,10-Methylenetetrahydrofolate:dUMP C-methyltransferase, EC 2.1.1.45
   5-10-Methylenetetrahydrofolate + dUMP → dTMP + Dihydrofolate  (cytosol)
   Genes: 631_gene

41. Thymidylate 5'-phosphohydrolase, EC 3.1.3.5, 3.1.3.35
   H2O + dTMP → Phosphate + Thymidine  (cytosol)
   Genes: 686_gene and 684_gene and 685_gene

42. ATP:thymidine 5'-phosphotransferase, EC 2.7.1.21
   ATP + Thymidine → ADP + H+ + dTMP  (cytosol)
   Genes: 2788_gene

43. 2'-Deoxycytidine diphosphate:oxidized-thioredoxin 2'-oxidoreductase, EC 1.17.4.1
   CDP + trdrd → H2O + dCDP + trdox  (cytosol)
   Genes: 2111_gene and 2110_gene

44. NADPH:oxidized-thioredoxin oxidoreductase, EC 1.8.1.9, 1.6.4.5
   NADPH + H+ + trdox → NADP + trdrd  (cytosol)

45. 2'-Deoxyuridine 5'-diphosphate:oxidized-thioredoxin 2'-oxidoreductase, EC 1.17.4.1
   UDP + trdrd → H2O + dUDP + trdox  (cytosol)
   Genes: 2111_gene and 2110_gene